A KEGG organism pathway
Organism: Desulfosarcina variabilis (Prokaryotes > Bacteria > Thermodesulfobacteriota > Desulfosarcina)
The steps and any description are KEGG's general ones. This genome's genes are matched to them by orthology.
Only part of this genome's gene assignments is listed here.

Reaction sequence 1 (genes listed for only part of it):
1. L-Aspartate <=> 4-Phospho-L-aspartate. ATP + L-Aspartate <=> ADP + 4-Phospho-L-aspartate (R00480, EC 2.7.2.4). Catalysed by aspartate kinase: Dvar_32840.
2. 4-Phospho-L-aspartate <=> L-Aspartate 4-semialdehyde. L-Aspartate 4-semialdehyde + Orthophosphate + NADP+ <=> 4-Phospho-L-aspartate + NADPH + H+ (R02291, EC 1.2.1.11). Catalysed by aspartate-semialdehyde dehydrogenase: Dvar_23870.
3. L-Aspartate 4-semialdehyde <=> (2S,4S)-4-Hydroxy-2,3,4,5-tetrahydrodipicolinate. Reaction R10147.
4. (2S,4S)-4-Hydroxy-2,3,4,5-tetrahydrodipicolinate <=> 2,3,4,5-Tetrahydrodipicolinate. Reaction R04198 or R04199.
5. 2,3,4,5-Tetrahydrodipicolinate <=> LL-2,6-Diaminoheptanedioate. Reaction R07613.
6. LL-2,6-Diaminoheptanedioate <=> meso-2,6-Diaminoheptanedioate (R02735, EC 5.1.1.7). Catalysed by diaminopimelate epimerase: Dvar_46590.
7. meso-2,6-Diaminoheptanedioate <=> L-Lysine. meso-2,6-Diaminoheptanedioate <=> L-Lysine + CO2 (R00451, EC 4.1.1.20). Catalysed by diaminopimelate decarboxylase: Dvar_53240, Dvar_80840.

Reaction sequence 2 (genes listed for only part of it):
1. Siroheme <=> 12,18-Didecarboxysiroheme. Siroheme <=> 12,18-Didecarboxysiroheme + 2 CO2 (R12000, EC 4.1.1.111). Catalysed by siroheme decarboxylase: Dvar_67020.
2. 12,18-Didecarboxysiroheme <=> Fe-coproporphyrin III (R12001). Catalysed by Fe-coproporphyrin III synthase: Dvar_11970.
3. Fe-coproporphyrin III <=> Heme. Reaction R12002 or R11522.

Reaction sequence 3:
1. Dimethylallyl diphosphate + Isopentenyl diphosphate <=> Geranyl diphosphate. Dimethylallyl diphosphate + Isopentenyl diphosphate <=> Diphosphate + Geranyl diphosphate (R01658, EC 2.5.1.1). Catalysed by geranylgeranyl diphosphate synthase, type II: Dvar_44100.
2. Geranyl diphosphate + Isopentenyl diphosphate <=> trans,trans-Farnesyl diphosphate. Geranyl diphosphate + Isopentenyl diphosphate <=> Diphosphate + trans,trans-Farnesyl diphosphate (R02003, EC 2.5.1.10). Catalysed by geranylgeranyl diphosphate synthase, type II: Dvar_44100.
3. trans,trans-Farnesyl diphosphate + Isopentenyl diphosphate <=> Geranylgeranyl diphosphate. trans,trans-Farnesyl diphosphate + Isopentenyl diphosphate <=> Diphosphate + Geranylgeranyl diphosphate (R02061, EC 2.5.1.29). Catalysed by geranylgeranyl diphosphate synthase, type II: Dvar_44100.

Reaction sequence 4 (genes listed for only part of it):
1. D-Glucose 1-phosphate <=> ADP-glucose. ATP + D-Glucose 1-phosphate <=> Diphosphate + ADP-glucose (R00948, EC 2.7.7.27). Catalysed by glucose-1-phosphate adenylyltransferase: Dvar_76610.
2. ADP-glucose <=> Amylose. ADP-glucose + Amylose <=> ADP + Amylose (R02421, EC 2.4.1.21). Catalysed by starch synthase: Dvar_26540.
3. Amylose <=> Starch (R02110, EC 2.4.1.18). Catalysed by 1,4-alpha-glucan branching enzyme: Dvar_77420.
4. Starch <=> Maltodextrin. Reaction R11261.
5. Maltodextrin <=> 1-alpha-D-[(1->4)-alpha-D-Glucosyl](n-1)-alpha-D-glucopyranoside. Reaction R01824.
6. 1-alpha-D-[(1->4)-alpha-D-Glucosyl](n-1)-alpha-D-glucopyranoside <=> alpha,alpha-Trehalose. Reaction R11256.

Further reactions:
- Acetyl-CoA <=> Acetoacetyl-CoA. 2 Acetyl-CoA <=> CoA + Acetoacetyl-CoA (R00238, EC 2.3.1.9). Catalysed by acetyl-CoA C-acetyltransferase: Dvar_25430, Dvar_71130.
- Pyruvate <=> (S)-2-Acetolactate. (S)-2-Acetolactate + CO2 <=> 2 Pyruvate (R00226, EC 2.2.1.6). Catalysed by acetolactate synthase I/II/III large subunit: Dvar_55900; acetolactate synthase I/III small subunit: Dvar_38550.
- 2-Oxobutanoate <=> (S)-2-Aceto-2-hydroxybutanoate. Pyruvate + 2-Oxobutanoate <=> (S)-2-Aceto-2-hydroxybutanoate + CO2 (R08648, EC 2.2.1.6). Catalysed by acetolactate synthase I/II/III large subunit: Dvar_55900; acetolactate synthase I/III small subunit: Dvar_38550.
- 1-(5-Phospho-D-ribosyl)-ATP <=> Phosphoribosyl-AMP. 1-(5-Phospho-D-ribosyl)-ATP + H2O <=> Phosphoribosyl-AMP + Diphosphate (R04035, EC 3.6.1.31). Catalysed by phosphoribosyl-ATP pyrophosphohydrolase: Dvar_60260.
- 5-(5-Phospho-D-ribosylaminoformimino)-1-(5-phosphoribosyl)-imidazole-4-carboxamide <=> N-(5'-Phospho-D-1'-ribulosylformimino)-5-amino-1-(5''-phospho-D-ribosyl)-4-imidazolecarboxamide (R04640, EC 5.3.1.16). Catalysed by phosphoribosylformimino-5-aminoimidazole carboxamide ribotide isomerase: Dvar_42430.
- N-(5'-Phospho-D-1'-ribulosylformimino)-5-amino-1-(5''-phospho-D-ribosyl)-4-imidazolecarboxamide <=> D-erythro-1-(Imidazol-4-yl)glycerol 3-phosphate. N-(5'-Phospho-D-1'-ribulosylformimino)-5-amino-1-(5''-phospho-D-ribosyl)-4-imidazolecarboxamide + L-Glutamine <=> D-erythro-1-(Imidazol-4-yl)glycerol 3-phosphate + 1-(5'-Phosphoribosyl)-5-amino-4-imidazolecarboxamide + L-Glutamate (R04558, EC 4.3.2.10). Catalysed by imidazole glycerol-phosphate synthase subunit HisF: Dvar_54920.
- L-Histidinol phosphate <=> L-Histidinol. L-Histidinol phosphate + H2O <=> L-Histidinol + Orthophosphate (R03013, EC 3.1.3.15). Catalysed by histidinol-phosphatase (PHP family): Dvar_32740.
- (S)-4-Amino-5-oxopentanoate <=> 5-Aminolevulinate. 5-Aminolevulinate <=> (S)-4-Amino-5-oxopentanoate (R02272, EC 5.4.3.8). Catalysed by glutamate-1-semialdehyde 2,1-aminomutase: Dvar_56680.
- Hydroxymethylbilane <=> Uroporphyrinogen III. Hydroxymethylbilane <=> Uroporphyrinogen III + H2O (R03165, EC 4.2.1.75). Catalysed by uroporphyrinogen III methyltransferase / synthase: Dvar_50740.
- 2-Phosphoglycolate <=> Glycolate. 2-Phosphoglycolate + H2O <=> Glycolate + Orthophosphate (R01334, EC 3.1.3.18). Catalysed by phosphoglycolate phosphatase: Dvar_59410.
- Glycolate + Oxygen <=> Glyoxylate + Hydrogen peroxide (R00475, EC 1.1.3.15). Catalysed by glycolate dehydrogenase FAD-linked subunit: Dvar_03780, Dvar_73890, Dvar_83510.
- Hydrogen peroxide <=> Oxygen. 2 Hydrogen peroxide <=> Oxygen + 2 H2O (R00009, EC 1.11.1.6). Catalysed by catalase: Dvar_46350.
- Glycine <=> Ammonia. Glycine + Tetrahydrofolate + NAD+ <=> 5,10-Methylenetetrahydrofolate + Ammonia + CO2 + NADH + H+ (R01221, EC 1.4.1.27). Catalysed by dihydrolipoyl dehydrogenase: Dvar_74620.
- GTP <=> 2,5-Diamino-6-(5-phospho-D-ribosylamino)pyrimidin-4(3H)-one. GTP + 4 H2O <=> Formate + 2,5-Diamino-6-(5-phospho-D-ribosylamino)pyrimidin-4(3H)-one + 2 Orthophosphate (R00425, EC 3.5.4.25). Catalysed by 3,4-dihydroxy 2-butanone 4-phosphate synthase / GTP cyclohydrolase II: Dvar_10590.
- D-Ribulose 5-phosphate <=> L-3,4-Dihydroxybutan-2-one 4-phosphate. D-Ribulose 5-phosphate <=> L-3,4-Dihydroxybutan-2-one 4-phosphate + Formate (R07281, EC 4.1.99.12). Catalysed by 3,4-dihydroxy 2-butanone 4-phosphate synthase / GTP cyclohydrolase II: Dvar_10590.
- Demethylmenaquinol <=> Menaquinol. Demethylmenaquinol + S-Adenosyl-L-methionine <=> Menaquinol + S-Adenosyl-L-homocysteine (R09736, EC 2.1.1.163). Catalysed by demethylmenaquinone methyltransferase / 2-methoxy-6-polyprenyl-1,4-benzoquinol methylase: Dvar_00550.
- 2-Methoxy-6-all-trans-polyprenyl-1,4-benzoquinol <=> 5-Methoxy-2-methyl-3-(all-trans-polyprenyl)benzene-1,4-diol. S-Adenosyl-L-methionine + 2-Methoxy-6-all-trans-polyprenyl-1,4-benzoquinol <=> S-Adenosyl-L-homocysteine + 5-Methoxy-2-methyl-3-(all-trans-polyprenyl)benzene-1,4-diol (R09737, EC 2.1.1.201). Catalysed by demethylmenaquinone methyltransferase / 2-methoxy-6-polyprenyl-1,4-benzoquinol methylase: Dvar_00550.
- D-Fructose 6-phosphate <=> D-Mannose 6-phosphate. D-Mannose 6-phosphate <=> D-Fructose 6-phosphate (R00772, EC 5.3.1.8). Catalysed by mannose-1-phosphate guanylyltransferase / mannose-6-phosphate isomerase: Dvar_54840.
- D-Mannose 1-phosphate <=> GDP-mannose. GTP + D-Mannose 1-phosphate <=> Diphosphate + GDP-mannose (R00885, EC 2.7.7.13). Catalysed by mannose-1-phosphate guanylyltransferase / mannose-6-phosphate isomerase: Dvar_54840.
- D-Glyceraldehyde 3-phosphate + Pyruvate <=> 1-Deoxy-D-xylulose 5-phosphate. Pyruvate + D-Glyceraldehyde 3-phosphate <=> 1-Deoxy-D-xylulose 5-phosphate + CO2 (R05636, EC 2.2.1.7). Catalysed by 1-deoxy-D-xylulose-5-phosphate synthase: Dvar_44110.
- 2-C-Methyl-D-erythritol 4-phosphate <=> 4-(Cytidine 5'-diphospho)-2-C-methyl-D-erythritol. 2-C-Methyl-D-erythritol 4-phosphate + CTP <=> 4-(Cytidine 5'-diphospho)-2-C-methyl-D-erythritol + Diphosphate (R05633, EC 2.7.7.60). Catalysed by 2-C-methyl-D-erythritol 4-phosphate cytidylyltransferase: Dvar_41580.
- Uroporphyrinogen III <=> Precorrin 2. 2 S-Adenosyl-L-methionine + Uroporphyrinogen III <=> 2 S-Adenosyl-L-homocysteine + Precorrin 2 (R03194, EC 2.1.1.107). Catalysed by uroporphyrinogen III methyltransferase / synthase: Dvar_50740.
- Anthraniloyl-CoA <=> 2-Methylquinolin-4-ol. Anthraniloyl-CoA + 2 Malonyl-CoA <=> 2-Methylquinolin-4-ol + 3 CO2 + 3 CoA (R12049, EC 2.3.1.-). Catalysed by acyl carrier protein: Dvar_11700, Dvar_76220.
- Indoleglycerol phosphate <=> Indole. Indoleglycerol phosphate <=> Indole + D-Glyceraldehyde 3-phosphate (R02340, EC 4.2.1.20). Catalysed by tryptophan synthase alpha chain: Dvar_22760; tryptophan synthase beta chain: Dvar_22750.
- 2-Dehydro-3-deoxy-D-arabino-heptonate 7-phosphate <=> 3-Dehydroquinate. 2-Dehydro-3-deoxy-D-arabino-heptonate 7-phosphate <=> 3-Dehydroquinate + Orthophosphate (R03083, EC 4.2.3.4). Catalysed by 3-dehydroquinate synthase: Dvar_38950.
- 3-Dehydroshikimate <=> Shikimate. Shikimate + NADP+ <=> 3-Dehydroshikimate + NADPH + H+ (R02413, EC 1.1.1.25). Catalysed by shikimate dehydrogenase: Dvar_82180.
- (S)-Malate <=> Glyoxylate. (S)-Malate + CoA <=> Acetyl-CoA + H2O + Glyoxylate (R00472, EC 2.3.3.9). Catalysed by malate synthase: Dvar_33090.
- (S)-Malate <=> Oxaloacetate. (S)-Malate + NAD+ <=> Oxaloacetate + NADH + H+ (R00342, EC 1.1.1.37). Catalysed by malate dehydrogenase: Dvar_53490.
- Ammonia <=> L-Glutamine. ATP + L-Glutamate + Ammonia <=> ADP + Orthophosphate + L-Glutamine (R00253, EC 6.3.1.2). Catalysed by glutamine synthetase: Dvar_80860.
- L-Glutamine <=> Carbamoyl phosphate. 2 ATP + L-Glutamine + HCO3- + H2O <=> 2 ADP + Orthophosphate + L-Glutamate + Carbamoyl phosphate (R00575, EC 6.3.5.5). Catalysed by carbamoyl-phosphate synthase small subunit: Dvar_79780.
- N-(5-Phospho-D-ribosyl)anthranilate <=> 1-(2-Carboxyphenylamino)-1-deoxy-D-ribulose 5-phosphate (R03509, EC 5.3.1.24). Catalysed by phosphoribosylanthranilate isomerase: Dvar_61380.
- Indoleglycerol phosphate <=> L-Tryptophan. L-Serine + Indoleglycerol phosphate <=> L-Tryptophan + D-Glyceraldehyde 3-phosphate + H2O (R02722, EC 4.2.1.20). Catalysed by tryptophan synthase alpha chain: Dvar_22760; tryptophan synthase beta chain: Dvar_22750.
- 3-Methyl-2-oxobutanoic acid <=> 2-Dehydropantoate. 5,10-Methylenetetrahydrofolate + 3-Methyl-2-oxobutanoic acid + H2O <=> Tetrahydrofolate + 2-Dehydropantoate (R01226, EC 2.1.2.11). Catalysed by 3-methyl-2-oxobutanoate hydroxymethyltransferase: Dvar_85530.
- (R)-Pantoate + beta-Alanine <=> Pantothenate. ATP + (R)-Pantoate + beta-Alanine <=> AMP + Diphosphate + Pantothenate (R02473, EC 6.3.2.1). Catalysed by pantoate--beta-alanine ligase: Dvar_53560.
- O-Phospho-L-homoserine <=> L-Threonine. O-Phospho-L-homoserine + H2O <=> L-Threonine + Orthophosphate (R01466, EC 4.2.3.1). Catalysed by threonine synthase: Dvar_06790.
- dTDP-4-oxo-6-deoxy-D-glucose <=> dTDP-4-dehydro-beta-L-rhamnose (R06514, EC 5.1.3.13). Catalysed by dTDP-4-dehydrorhamnose 3,5-epimerase: Dvar_71740.
- Phenylpyruvate <=> L-Phenylalanine. L-Phenylalanine + 2-Oxoglutarate <=> Phenylpyruvate + L-Glutamate (R00694, EC 2.6.1.1). Catalysed by aspartate aminotransferase: Dvar_82140.
- Acetyl-CoA <=> Malonyl-CoA. ATP + Acetyl-CoA + HCO3- <=> ADP + Orthophosphate + Malonyl-CoA (R00742, EC 6.4.1.2). Catalysed by acetyl-CoA carboxylase biotin carboxyl carrier protein: Dvar_76970.
- (2R,3R,5R)-2-(S-Pantetheinyl)-carbapenam-3-carboxylate <=> (2R,3R,5S,6R)-6-(Methyl)-2-(S-pantetheinyl)-carbapenam-3-carboxylate. (2R,3R,5R)-2-(S-Pantetheinyl)-carbapenam-3-carboxylate + 2 S-Adenosyl-L-methionine + Reduced acceptor <=> (2R,3R,5S,6R)-6-(Methyl)-2-(S-pantetheinyl)-carbapenam-3-carboxylate + S-Adenosyl-L-homocysteine + 5'-Deoxyadenosine + L-Methionine + Acceptor (R13357, EC 2.1.1.394). Catalysed by 2-(S-pantetheinyl)-carbapenam-3-carboxylate methyltransferase: Dvar_11570.
- (2R,3R,5S,6R)-6-(Methyl)-2-(S-pantetheinyl)-carbapenam-3-carboxylate <=> (2R,3R,5S,6R)-6-(Ethyl)-2-(S-pantetheinyl)-carbapenam-3-carboxylate. (2R,3R,5S,6R)-6-(Methyl)-2-(S-pantetheinyl)-carbapenam-3-carboxylate + 2 S-Adenosyl-L-methionine + Reduced acceptor <=> (2R,3R,5S,6R)-6-(Ethyl)-2-(S-pantetheinyl)-carbapenam-3-carboxylate + S-Adenosyl-L-homocysteine + 5'-Deoxyadenosine + L-Methionine + Acceptor (R13358, EC 2.1.1.394). Catalysed by 2-(S-pantetheinyl)-carbapenam-3-carboxylate methyltransferase: Dvar_11570.
- Acetate <=> Acetyl-CoA. ATP + Acetate + CoA <=> AMP + Diphosphate + Acetyl-CoA (R00235, EC 6.2.1.1). Catalysed by acetyl-CoA synthetase: Dvar_71300.
- Malonyl-CoA <=> Dodecanoyl-[acyl-carrier protein]. Malonyl-CoA + Acetyl-CoA <=> Dodecanoyl-[acyl-carrier protein] (R11671). Catalysed by 3-oxoacyl-[acyl-carrier protein] reductase: Dvar_34440.
- L-Aspartate <=> Oxaloacetate. L-Aspartate + 2-Oxoglutarate <=> Oxaloacetate + L-Glutamate (R00355, EC 2.6.1.1). Catalysed by aspartate aminotransferase: Dvar_82140.
- Pyruvate <=> Phosphoenolpyruvate. ATP + Pyruvate + H2O <=> AMP + Phosphoenolpyruvate + Orthophosphate (R00199, EC 2.7.9.2). Catalysed by pyruvate, water dikinase: Dvar_25940.
- Pyruvate <=> Acetyl-CoA. Pyruvate + CoA + NAD+ <=> Acetyl-CoA + CO2 + NADH + H+ (R00209, EC 1.2.1.104). Catalysed by dihydrolipoyl dehydrogenase: Dvar_74620.
- Oxaloacetate <=> Phosphoenolpyruvate. GTP + Oxaloacetate <=> GDP + Phosphoenolpyruvate + CO2 (R00431, EC 4.1.1.32). Catalysed by phosphoenolpyruvate carboxykinase (GTP): Dvar_09290.
- Oxaloacetate <=> Phosphoenolpyruvate. ITP + Oxaloacetate <=> IDP + Phosphoenolpyruvate + CO2 (R00726, EC 4.1.1.32). Catalysed by phosphoenolpyruvate carboxykinase (GTP): Dvar_09290.
- Sinapyl alcohol <=> Syringyl lignin (R03919, EC 1.11.1.21). Catalysed by catalase-peroxidase: Dvar_34550.
- L-Tyrosine <=> 3-(4-Hydroxyphenyl)pyruvate. L-Tyrosine + 2-Oxoglutarate <=> 3-(4-Hydroxyphenyl)pyruvate + L-Glutamate (R00734, EC 2.6.1.1). Catalysed by aspartate aminotransferase: Dvar_82140.
- Coniferyl alcohol <=> Guaiacyl lignin (R02596, EC 1.11.1.21). Catalysed by catalase-peroxidase: Dvar_34550.
- 4-Coumaryl alcohol <=> p-Hydroxyphenyl lignin (R04007, EC 1.11.1.21). Catalysed by catalase-peroxidase: Dvar_34550.
- 2-Oxoglutarate <=> Succinyl-CoA. 2-Oxoglutarate + CoA + NAD+ <=> Succinyl-CoA + CO2 + NADH + H+ (R08549, EC 1.2.1.105). Catalysed by dihydrolipoyl dehydrogenase: Dvar_74620.
- L-Glutamate <=> 2-Oxoglutarate. 2 L-Glutamate + NADP+ <=> L-Glutamine + 2-Oxoglutarate + NADPH + H+ (R00114, EC 1.4.1.13). Catalysed by glutamate synthase (NADPH) small chain: Dvar_80930.
- Protoporphyrin <=> Magnesium protoporphyrin. ATP + Protoporphyrin + Magnesium cation + H2O <=> ADP + Orthophosphate + Magnesium protoporphyrin + 2 H+ (R03877, EC 6.6.1.1). Catalysed by magnesium chelatase subunit H: Dvar_73670.
- 3-Phospho-D-glycerate <=> 3-Phosphonooxypyruvate. 3-Phospho-D-glycerate + NAD+ <=> 3-Phosphonooxypyruvate + NADH + H+ (R01513, EC 1.1.1.95). Catalysed by D-3-phosphoglycerate dehydrogenase / 2-oxoglutarate reductase: Dvar_58510.
- L-Cystathionine <=> L-Cysteine. L-Cystathionine + H2O <=> L-Cysteine + Ammonia + 2-Oxobutanoate (R01001, EC 4.4.1.1). Catalysed by cystathionine gamma-lyase / homocysteine desulfhydrase: Dvar_76790.
- D-Glycerate <=> 2-Phospho-D-glycerate. D-Glycerate + ATP <=> 2-Phospho-D-glycerate + ADP (R08572, EC 2.7.1.165). Catalysed by glycerate 2-kinase: Dvar_85260.
- 2-Phospho-D-glycerate <=> Phosphoenolpyruvate. 2-Phospho-D-glycerate <=> Phosphoenolpyruvate + H2O (R00658, EC 4.2.1.11). Catalysed by enolase 1/2/3: Dvar_65280.
- Ammonia <=> L-Glutamine. L-Glutamine + H2O <=> L-Glutamate + Ammonia (R00256, EC 3.5.1.2, 6.3.5.5). Catalysed by carbamoyl-phosphate synthase small subunit: Dvar_79780; phosphoribosylformylglycinamidine synthase subunit PurQ / glutaminase: Dvar_58940.
- Phosphatidylethanolamine <=> Phosphatidate. Phosphatidylethanolamine + H2O <=> Ethanolamine + Phosphatidate (R02051, EC 3.1.4.4). Catalysed by phospholipase D1/2: Dvar_52180.
- Phosphatidylcholine <=> Phosphatidate. Phosphatidylcholine + H2O <=> Phosphatidate + Choline (R01310, EC 3.1.4.4). Catalysed by phospholipase D1/2: Dvar_52180.
- L-Ornithine <=> L-Glutamate 5-semialdehyde. L-Ornithine + 2-Oxoglutarate <=> L-Glutamate 5-semialdehyde + L-Glutamate (R00667, EC 2.6.1.13). Catalysed by ornithine--oxo-acid transaminase: Dvar_54790.
- D-Ribulose 5-phosphate <=> D-Xylulose 5-phosphate (R01529, EC 5.1.3.1). Catalysed by ribulose-phosphate 3-epimerase: Dvar_41610.
- 2-Polyprenyl-6-methoxy-1,4-benzoquinone <=> 2-Polyprenyl-3-methyl-6-methoxy-1,4-benzoquinone. 2-Polyprenyl-6-methoxy-1,4-benzoquinone + S-Adenosyl-L-methionine <=> 2-Polyprenyl-3-methyl-6-methoxy-1,4-benzoquinone + S-Adenosyl-L-homocysteine (R08774). Catalysed by demethylmenaquinone methyltransferase / 2-methoxy-6-polyprenyl-1,4-benzoquinol methylase: Dvar_00550.
- D-Glyceraldehyde 3-phosphate <=> Glycerone phosphate (R01015, EC 5.3.1.1). Catalysed by triosephosphate isomerase (TIM): Dvar_32170.
- D-Glyceraldehyde 3-phosphate + D-Fructose 6-phosphate <=> D-Erythrose 4-phosphate + D-Xylulose 5-phosphate. D-Fructose 6-phosphate + D-Glyceraldehyde 3-phosphate <=> D-Erythrose 4-phosphate + D-Xylulose 5-phosphate (R01067, EC 2.2.1.1). Catalysed by transketolase: Dvar_79130.
- D-Glyceraldehyde 3-phosphate + Sedoheptulose 7-phosphate <=> D-Xylulose 5-phosphate + D-Ribose 5-phosphate. Sedoheptulose 7-phosphate + D-Glyceraldehyde 3-phosphate <=> D-Ribose 5-phosphate + D-Xylulose 5-phosphate (R01641, EC 2.2.1.1). Catalysed by transketolase: Dvar_79130.
- D-Ribose 5-phosphate <=> 5-Phospho-alpha-D-ribose 1-diphosphate. ATP + D-Ribose 5-phosphate <=> AMP + 5-Phospho-alpha-D-ribose 1-diphosphate (R01049, EC 2.7.6.1). Catalysed by ribose-phosphate pyrophosphokinase: Dvar_58480.
- 2-Oxoadipate <=> Glutaryl-CoA. 2-Oxoadipate + CoA + NAD+ <=> Glutaryl-CoA + CO2 + NADH + H+ (R01933, EC 1.2.1.-). Catalysed by dihydrolipoyl dehydrogenase: Dvar_74620.
- Indole <=> L-Tryptophan. L-Serine + Indole <=> L-Tryptophan + H2O (R00674, EC 4.2.1.20). Catalysed by tryptophan synthase alpha chain: Dvar_22760; tryptophan synthase beta chain: Dvar_22750.
- Isocitrate <=> Oxalosuccinate. Isocitrate + NADP+ <=> Oxalosuccinate + NADPH + H+ (R01899, EC 1.1.1.42). Catalysed by isocitrate dehydrogenase: Dvar_15210, Dvar_58720.
- Oxalosuccinate <=> 2-Oxoglutarate. Oxalosuccinate <=> 2-Oxoglutarate + CO2 (R00268, EC 1.1.1.42). Catalysed by isocitrate dehydrogenase: Dvar_15210, Dvar_58720.
- (S)-Malate <=> Fumarate. (S)-Malate <=> Fumarate + H2O (R01082, EC 4.2.1.2). Catalysed by fumarate hydratase, class I: Dvar_49580.
- Starch <=> D-Glucose 1-phosphate. Starch + Orthophosphate <=> Amylose + D-Glucose 1-phosphate (R02111, EC 2.4.1.1). Catalysed by glycogen phosphorylase: Dvar_07450; 4-alpha-glucanotransferase: Dvar_78190.
- Succinate <=> Fumarate. Quinone + Succinate <=> Hydroquinone + Fumarate (R02164, EC 1.3.5.1). Catalysed by succinate dehydrogenase flavoprotein subunit: Dvar_49460, Dvar_61040; succinate dehydrogenase cytochrome b subunit: Dvar_49470.
- Aminofructose 6-phosphate <=> Iminoerythrose 4-phosphate. Aminofructose 6-phosphate + D-Ribose 5-phosphate <=> Iminoerythrose 4-phosphate + Sedoheptulose 7-phosphate (R06590, EC 2.2.1.1). Catalysed by transketolase: Dvar_79130.
- AMP <=> ADP. ATP + AMP <=> 2 ADP (R00127, EC 2.7.4.3). Catalysed by adenylate kinase: Dvar_59090.
- Xanthosine 5'-phosphate <=> Xanthosine. Xanthosine 5'-phosphate + H2O <=> Xanthosine + Orthophosphate (R02719, EC 3.1.3.5). Catalysed by 5'/3'-nucleotidase: Dvar_71340.
- L-Asparagine <=> L-Aspartate. ATP + L-Aspartate + L-Glutamine + H2O <=> AMP + Diphosphate + L-Asparagine + L-Glutamate (R00578, EC 6.3.5.4). Catalysed by asparagine synthase (glutamine-hydrolysing): Dvar_43170.
- Ethanol <=> Acetaldehyde. Ethanol + NAD+ <=> Acetaldehyde + NADH + H+ (R00754, EC 1.1.1.1). Catalysed by alcohol dehydrogenase: Dvar_29970; alcohol dehydrogenase, propanol-preferring: Dvar_78830; alcohol dehydrogenase: Dvar_29960.
- Butanoyl-CoA <=> Crotonoyl-CoA. Butanoyl-CoA + FAD <=> FADH2 + Crotonoyl-CoA (R01175, EC 1.3.8.1, 1.3.8.7). Catalysed by butyryl-CoA dehydrogenase: Dvar_32780, Dvar_71160; acyl-CoA dehydrogenase: Dvar_31650.
- (S)-2-Methylbutanoyl-CoA <=> 2-Methylbut-2-enoyl-CoA. (S)-2-Methylbutanoyl-CoA + Acceptor <=> 2-Methylbut-2-enoyl-CoA + Reduced acceptor (R03172, EC 1.3.8.1, 1.3.8.7). Catalysed by butyryl-CoA dehydrogenase: Dvar_32780, Dvar_71160; acyl-CoA dehydrogenase: Dvar_31650.
- 5'-Phosphoribosylglycinamide <=> 5'-Phosphoribosyl-N-formylglycinamide. 10-Formyltetrahydrofolate + 5'-Phosphoribosylglycinamide <=> Tetrahydrofolate + 5'-Phosphoribosyl-N-formylglycinamide (R04325, EC 2.1.2.2). Catalysed by phosphoribosylglycinamide formyltransferase 1: Dvar_11120.
- 5'-Phosphoribosyl-N-formylglycinamide <=> 2-(Formamido)-N1-(5'-phosphoribosyl)acetamidine. ATP + 5'-Phosphoribosyl-N-formylglycinamide + L-Glutamine + H2O <=> ADP + Orthophosphate + 2-(Formamido)-N1-(5'-phosphoribosyl)acetamidine + L-Glutamate (R04463, EC 6.3.5.3). Catalysed by phosphoribosylformylglycinamidine synthase subunit PurQ / glutaminase: Dvar_58940.
- 2-(Formamido)-N1-(5'-phosphoribosyl)acetamidine <=> Aminoimidazole ribotide. ATP + 2-(Formamido)-N1-(5'-phosphoribosyl)acetamidine <=> ADP + Orthophosphate + Aminoimidazole ribotide (R04208, EC 6.3.3.1). Catalysed by phosphoribosylformylglycinamidine cyclo-ligase: Dvar_50560.
- 2-Octaprenyl-6-methoxy-1,4-benzoquinone <=> 2-Octaprenyl-3-methyl-6-methoxy-1,4-benzoquinone. 2-Octaprenyl-6-methoxy-1,4-benzoquinone + S-Adenosyl-L-methionine <=> 2-Octaprenyl-3-methyl-6-methoxy-1,4-benzoquinone + S-Adenosyl-L-homocysteine (R04990). Catalysed by demethylmenaquinone methyltransferase / 2-methoxy-6-polyprenyl-1,4-benzoquinol methylase: Dvar_00550.
- D-Fructose <=> D-Fructose 6-phosphate. ATP + D-Fructose <=> ADP + D-Fructose 6-phosphate (R00760, EC 2.7.1.4). Catalysed by fructokinase: Dvar_37190, Dvar_55030.
- Enzyme N6-(dihydrolipoyl)lysine + NAD+ <=> Enzyme N6-(lipoyl)lysine + NADH + H+ (R07618, EC 1.8.1.4). Catalysed by dihydrolipoyl dehydrogenase: Dvar_74620.

Other genes on the map:
- Dvar_09210: PpdK: pyruvate, phosphate dikinase [K01006; EC 2.7.9.1]

The pathway described above: Biosynthesis of secondary metabolites - Desulfosarcina variabilis
KEGG pathway dvr01110
Class: Pathway map

Modules complete in this genome:
- Lysine biosynthesis, DAP aminotransferase pathway, aspartate => lysine (M00527)
- Valine/isoleucine biosynthesis, pyruvate => valine / 2-oxobutanoate => isoleucine (M00019)
- Shikimate pathway, phosphoenolpyruvate + erythrose-4P => chorismate (M00022)
- Tryptophan biosynthesis, chorismate => tryptophan (M00023)
- Glyoxylate cycle (M00012)
- Heme biosynthesis, archaea, siroheme => heme (M00847)
- dTDP-L-Rha biosynthesis, Glc-1P => dTDP-L-Rha (M00793)
